One subsystem of AGORA2 Parabacteroides johnsonii DSM 18315, a genome-scale metabolic model of Parabacteroides johnsonii DSM 18315, version 2.01: 344 reactions and 7 genes (part 2 of 2).
Reactions are grouped by the subsystem they have in other AGORA2 strains.

reaction | equation | compartment | EC | gene rule | PMID
Gemfibrozil 1-O-Beta-Glucuronide beta-glucuronidase  extracellular, periplasmatic | Gemfibrozil 1-O-Beta-Glucuronide + H2O => D-glucuronate + Gemfibrozil + H+ | periplasm | - | - | -
M3 Glucuronide beta-glucuronidase | M3 Glucuronide + H2O => D-glucuronate + Gemfibrozil M3 (Benzoic Acid Metabolite) + H+ | cytoplasm | - | 537006.5.345_56.peg or 537006.5.478_56.peg | -
M3 Glucuronide beta-glucuronidase  extracellular, periplasmatic | M3 Glucuronide + H2O => D-glucuronate + Gemfibrozil M3 (Benzoic Acid Metabolite) + H+ | periplasm | - | - | -
M2 Glucuronide beta-glucuronidase | M2 Glucuronide + H2O => D-glucuronate + Gemfibrozil M2 (Benzyl Alcohol Metabolite) + H+ | cytoplasm | - | 537006.5.345_56.peg or 537006.5.478_56.peg | -
M2 Glucuronide beta-glucuronidase  extracellular, periplasmatic | M2 Glucuronide + H2O => D-glucuronate + Gemfibrozil M2 (Benzyl Alcohol Metabolite) + H+ | periplasm | - | - | -
M1 Glucuronide beta-glucuronidase | M1 Glucuronide + H2O => D-glucuronate + Gemfibrozil M1 (4-Ring Hydroxylated Metabolite) + H+ | cytoplasm | - | 537006.5.345_56.peg or 537006.5.478_56.peg | -
M1 Glucuronide beta-glucuronidase  extracellular, periplasmatic | M1 Glucuronide + H2O => D-glucuronate + Gemfibrozil M1 (4-Ring Hydroxylated Metabolite) + H+ | periplasm | - | - | -
glucuronide-thiomethyl-acetaminophen conjugate beta-glucuronidase | glucuronide-thiomethyl-acetaminophen conjugate + H2O => D-glucuronate + thiomethyl-conjugate-acetaminophen | cytoplasm | - | 537006.5.345_56.peg or 537006.5.478_56.peg | -
glucuronide-thiomethyl-acetaminophen conjugate beta-glucuronidase  extracellular, periplasmatic | glucuronide-thiomethyl-acetaminophen conjugate + H2O => D-glucuronate + thiomethyl-conjugate-acetaminophen | periplasm | - | - | -
H+/K+ Gastric/Non-Gastric P-ATPase And ABC ATPase, periplasmatic | ATP [cytoplasm] + H2O [cytoplasm] + potassium [periplasm] => ADP [cytoplasm] + H+ [periplasm] + potassium [cytoplasm] + phosphate [cytoplasm] | several | 3.6.3.10, 3.6.3.12 | - | -
Hesperetin 3 7-Diglucuronide beta-glucuronidase | H2O + Hesperetin 3,7-Diglucuronide => D-glucuronate + Hesperetin 7-O-Glucuronide (Aglycone Of Hesperidin) | cytoplasm | - | 537006.5.345_56.peg or 537006.5.478_56.peg | -
Hesperetin 7-O-Glucuronide (Aglycone Of Hesperidin) beta-glucuronidase | H2O + Hesperetin 7-O-Glucuronide (Aglycone Of Hesperidin) => D-glucuronate + Hesperetin | cytoplasm | - | 537006.5.345_56.peg or 537006.5.478_56.peg | -
Hesperetin 3 7-Diglucuronide beta-glucuronidase | H2O + Hesperetin 3,7-Diglucuronide => D-glucuronate + Hesperetin 3-O-Glucuronide (Aglycone Of Hesperidin) | cytoplasm | - | 537006.5.345_56.peg or 537006.5.478_56.peg | -
Hesperetin 3-O-Glucuronide (Aglycone Of Hesperidin) beta-glucuronidase | H2O + Hesperetin 3-O-Glucuronide (Aglycone Of Hesperidin) => D-glucuronate + Hesperetin | cytoplasm | - | 537006.5.345_56.peg or 537006.5.478_56.peg | -
Hesperetin 3 7-Diglucuronide beta-glucuronidase  extracellular, periplasmatic | H2O + Hesperetin 3,7-Diglucuronide => D-glucuronate + Hesperetin 3-O-Glucuronide (Aglycone Of Hesperidin) | periplasm | - | - | -
Hesperetin 3-O-Glucuronide (Aglycone Of Hesperidin) beta-glucuronidase  extracellular, periplasmatic | H2O + Hesperetin 3-O-Glucuronide (Aglycone Of Hesperidin) => D-glucuronate + Hesperetin | periplasm | - | - | -
Hesperetin 3 7-Diglucuronide beta-glucuronidase  extracellular, periplasmatic | H2O + Hesperetin 3,7-Diglucuronide => D-glucuronate + Hesperetin 7-O-Glucuronide (Aglycone Of Hesperidin) | periplasm | - | - | -
Hesperetin 7-O-Glucuronide (Aglycone Of Hesperidin) beta-glucuronidase  extracellular, periplasmatic | H2O + Hesperetin 7-O-Glucuronide (Aglycone Of Hesperidin) => D-glucuronate + Hesperetin | periplasm | - | - | -
Hesperetin 3-O-Glucuronide 7-Sulfate beta-glucuronidase | H2O + Hesperetin 3-O-Glucuronide 7-Sulfate => D-glucuronate + H+ + Hesperetin 7-O-Sulfate | cytoplasm | - | 537006.5.345_56.peg or 537006.5.478_56.peg | -
Hesperetin 3-O-Glucuronide 7-Sulfate beta-glucuronidase  extracellular, periplasmatic | H2O + Hesperetin 3-O-Glucuronide 7-Sulfate => D-glucuronate + H+ + Hesperetin 7-O-Sulfate | periplasm | - | - | -
Hesperetin 7-O-Glucuronide 3-Sulfate beta-glucuronidase | H2O + Hesperetin 7-O-Glucuronide 3-Sulfate => D-glucuronate + H+ + Hesperetin 3-O-Sulfate | cytoplasm | - | 537006.5.345_56.peg or 537006.5.478_56.peg | -
Hesperetin 7-O-Glucuronide 3-Sulfate beta-glucuronidase  extracellular, periplasmatic | H2O + Hesperetin 7-O-Glucuronide 3-Sulfate => D-glucuronate + H+ + Hesperetin 3-O-Sulfate | periplasm | - | - | -
ibuprofen acyl glucuronide beta-glucuronidase | H2O + ibuprofen acyl glucuronide => D-glucuronate + H+ + ibuprofen-S | cytoplasm | - | 537006.5.345_56.peg or 537006.5.478_56.peg | -
ibuprofen acyl glucuronide beta-glucuronidase  extracellular, periplasmatic | H2O + ibuprofen acyl glucuronide => D-glucuronate + H+ + ibuprofen-S | periplasm | - | - | -
Indomethacin Glucuronide beta-glucuronidase | H2O + Indomethacin Glucuronide => D-glucuronate + H+ + Indomethacin | cytoplasm | - | 537006.5.345_56.peg or 537006.5.478_56.peg | -
Indomethacin Glucuronide beta-glucuronidase  extracellular, periplasmatic | H2O + Indomethacin Glucuronide => D-glucuronate + H+ + Indomethacin | periplasm | - | - | -
Indanyl Glucuronide M1 beta-glucuronidase | H2O + Indanyl Glucuronide M1 => D-glucuronate + H+ + Indinavir | cytoplasm | - | 537006.5.345_56.peg or 537006.5.478_56.peg | -
Indanyl Glucuronide M1 beta-glucuronidase  extracellular, periplasmatic | H2O + Indanyl Glucuronide M1 => D-glucuronate + H+ + Indinavir | periplasm | - | - | -
Isosorbide 5-Mononitrate 2-Beta-D-Glucuronide beta-glucuronidase | H2O + Isosorbide 5-Mononitrate 2-Beta-D-Glucuronide => D-glucuronate + Isosorbide 5-Mononitrate | cytoplasm | - | 537006.5.345_56.peg or 537006.5.478_56.peg | -
Isosorbide 5-Mononitrate 2-Beta-D-Glucuronide beta-glucuronidase  extracellular, periplasmatic | H2O + Isosorbide 5-Mononitrate 2-Beta-D-Glucuronide => D-glucuronate + Isosorbide 5-Mononitrate | periplasm | - | - | -
Ketoprofen Glucuronide beta-glucuronidase | H2O + Ketoprofen Glucuronide => D-glucuronate + H+ + Ketoprofen (2-(3-Benzoylphenyl)Propionic Acid) | cytoplasm | - | 537006.5.345_56.peg or 537006.5.478_56.peg | -
Ketoprofen Glucuronide beta-glucuronidase  extracellular, periplasmatic | H2O + Ketoprofen Glucuronide => D-glucuronate + H+ + Ketoprofen (2-(3-Benzoylphenyl)Propionic Acid) | periplasm | - | - | -
Losartan-N1-glucuronide beta-glucuronidase | H2O + Losartan-N1-glucuronide => D-glucuronate + H+ + Losartan | cytoplasm | - | 537006.5.345_56.peg or 537006.5.478_56.peg | -
Losartan-N1-glucuronide beta-glucuronidase  extracellular, periplasmatic | H2O + Losartan-N1-glucuronide => D-glucuronate + H+ + Losartan | periplasm | - | - | -
Losartan-M4 (glucuronide derivative) beta-glucuronidase | H2O + Losartan-M4 (glucuronide derivative) => D-glucuronate + H+ + Losartan-E3174/ losartan-M6 | cytoplasm | - | 537006.5.345_56.peg or 537006.5.478_56.peg | -
Losartan-M4 (glucuronide derivative) beta-glucuronidase  extracellular, periplasmatic | H2O + Losartan-M4 (glucuronide derivative) => D-glucuronate + H+ + Losartan-E3174/ losartan-M6 | periplasm | - | - | -
Losartan-N2-glucuronide / Losartan-M7 beta-glucuronidase | H2O + Losartan-N2-glucuronide / Losartan-M7 => D-glucuronate + H+ + Losartan | cytoplasm | - | 537006.5.345_56.peg or 537006.5.478_56.peg | -
Losartan-N2-glucuronide / Losartan-M7 beta-glucuronidase  extracellular, periplasmatic | H2O + Losartan-N2-glucuronide / Losartan-M7 => D-glucuronate + H+ + Losartan | periplasm | - | - | -
Midazolam-glucuronide beta-glucuronidase | H2O + Midazolam-Glucuronide => D-glucuronate + H+ + Midazolam | cytoplasm | - | 537006.5.345_56.peg or 537006.5.478_56.peg | -
Midazolam-glucuronide beta-glucuronidase  extracellular, periplasmatic | H2O + Midazolam-Glucuronide => D-glucuronate + Midazolam | periplasm | - | - | -
Midazolam Glucuronide beta-glucuronidase | H2O + Midazolam Glucuronide => D-glucuronate + Midazolam | cytoplasm | - | 537006.5.345_56.peg or 537006.5.478_56.peg | -
Midazolam Glucuronide beta-glucuronidase  extracellular, periplasmatic | H2O + Midazolam Glucuronide => D-glucuronate + Midazolam | periplasm | - | - | -
Misonidazole Glucuronide beta-glucuronidase | H2O + Misonidazole Glucuronide => D-glucuronate + Misonidazole | cytoplasm | - | 537006.5.345_56.peg or 537006.5.478_56.peg | -
Misonidazole Glucuronide beta-glucuronidase  extracellular, periplasmatic | H2O + Misonidazole Glucuronide => D-glucuronate + Misonidazole | periplasm | - | - | -
Morphine 3-Glucuronide beta-glucuronidase | H2O + Morphine 3-Glucuronide => D-glucuronate + H+ + Morphine | cytoplasm | - | 537006.5.345_56.peg or 537006.5.478_56.peg | -
Morphine 3-Glucuronide beta-glucuronidase  extracellular, periplasmatic | H2O + Morphine 3-Glucuronide => D-glucuronate + H+ + Morphine | periplasm | - | - | -
Morphine 6-Glucuronide beta-glucuronidase | H2O + Morphine 6-Glucuronide => D-glucuronate + H+ + Morphine | cytoplasm | - | 537006.5.345_56.peg or 537006.5.478_56.peg | -
Morphine 6-Glucuronide beta-glucuronidase  extracellular, periplasmatic | H2O + Morphine 6-Glucuronide => D-glucuronate + H+ + Morphine | periplasm | - | - | -
Metronidazole Beta-D-Glucuronide beta-glucuronidase | H2O + Metronidazole Beta-D-Glucuronide => D-glucuronate + Metronidazole | cytoplasm | - | 537006.5.345_56.peg or 537006.5.478_56.peg | -
Metronidazole Beta-D-Glucuronide beta-glucuronidase  extracellular, periplasmatic | H2O + Metronidazole Beta-D-Glucuronide => D-glucuronate + Metronidazole | periplasm | - | - | -
Nisoldipine (M5) Glucuronide beta-glucuronidase | H2O + Nisoldipine (M5) Glucuronide => D-glucuronate + H+ + Nisoldipine (M5) | cytoplasm | - | 537006.5.345_56.peg or 537006.5.478_56.peg | -
Nisoldipine (M5) Glucuronide beta-glucuronidase  extracellular, periplasmatic | H2O + Nisoldipine (M5) Glucuronide => D-glucuronate + H+ + Nisoldipine (M5) | periplasm | - | - | -
Norverapamil Glucuronide beta-glucuronidase | H2O + H+ + Norverapamil Glucuronide => D-glucuronate + Norverapamil | cytoplasm | - | 537006.5.345_56.peg or 537006.5.478_56.peg | -
beta-glucuronidase reaction product export Norverapamil, periplasmatic | Norverapamil [cytoplasm] => Norverapamil [periplasm] | several | - | - | -
Norverapamil Glucuronide beta-glucuronidase  extracellular, periplasmatic | H2O + H+ + Norverapamil Glucuronide => D-glucuronate + Norverapamil | periplasm | - | - | -
Nitrazepam Microbiota nitroreduction | 3 H+ + 3 NADPH + Nitrazepam, Benzalin, Neozepam <=> 7-Amino Nitrozepam + 2 H2O + 3 NADP+ | cytoplasm | - | 537006.5.1180.peg or 537006.5.1428.peg or 537006.5.3415.peg | -
N-Hydroxylated Phenacetin Glucuronide beta-glucuronidase | N-Hydroxylated Phenacetin Glucuronide + H2O => N-Hydroxylated Phenacetin + D-glucuronate | cytoplasm | - | 537006.5.345_56.peg or 537006.5.478_56.peg | -
N-Hydroxylated Phenacetin Glucuronide beta-glucuronidase  extracellular, periplasmatic | N-Hydroxylated Phenacetin Glucuronide + H2O => N-Hydroxylated Phenacetin + D-glucuronate | periplasm | - | - | -
O-Desmethylepigalantamine Glucuronide beta-glucuronidase | H2O + O-Desmethylepigalantamine Glucuronide => D-glucuronate + O-Desmethylepigalantamine | cytoplasm | - | 537006.5.345_56.peg or 537006.5.478_56.peg | -
O-Desmethylepigalantamine Glucuronide beta-glucuronidase  extracellular, periplasmatic | H2O + O-Desmethylepigalantamine Glucuronide => D-glucuronate + O-Desmethylepigalantamine | periplasm | - | - | -
O-Desmethylgalantamine Glucuronide beta-glucuronidase | H2O + O-Desmethylgalantamine Glucuronide => D-glucuronate + O-Desmethylgalantamine | cytoplasm | - | 537006.5.345_56.peg or 537006.5.478_56.peg | -
O-Desmethylgalantamine Glucuronide beta-glucuronidase  extracellular, periplasmatic | H2O + O-Desmethylgalantamine Glucuronide => D-glucuronate + O-Desmethylgalantamine | periplasm | - | - | -
Etravarine Monohydroxylated Glucuronide (M7) beta-glucuronidase | H2O + Etravarine Monohydroxylated Glucuronide (M7) => D-glucuronate + H+ + Etravarine Monohydroxylated (M1, M2, M3) | cytoplasm | - | 537006.5.345_56.peg or 537006.5.478_56.peg | -
Etravarine Monohydroxylated Glucuronide (M7) beta-glucuronidase  extracellular, periplasmatic | H2O + Etravarine Monohydroxylated Glucuronide (M7) => D-glucuronate + H+ + Etravarine Monohydroxylated (M1, M2, M3) | periplasm | - | - | -
Phenobarbital O-Glucuronide beta-glucuronidase | H2O + Phenobarbital O-Glucuronide => D-glucuronate + P-Hydroxyphenobarbital | cytoplasm | - | 537006.5.345_56.peg or 537006.5.478_56.peg | -
Phenobarbital O-Glucuronide beta-glucuronidase  extracellular, periplasmatic | H2O + Phenobarbital O-Glucuronide => D-glucuronate + P-Hydroxyphenobarbital | periplasm | - | - | -
3-(3-Hydroxyphenyl)Propionate Glucuronide beta-glucuronidase | H2O + 3-(3-Hydroxyphenyl)Propionate Glucuronide => D-glucuronate + p-hydroxyphenylpropionic acid | cytoplasm | - | 537006.5.345_56.peg or 537006.5.478_56.peg | -
3-(3-hydroxyphenyl)propionate glucuronide beta-glucuronidase  extracellular, periplasmatic | H2O + 3-(3-Hydroxyphenyl)Propionate Glucuronide => D-glucuronate + p-hydroxyphenylpropionic acid | periplasm | - | - | -
Phenacetin Glucuronide beta-glucuronidase | H2O + Phenacetin Glucuronide => N-Hydroxylated Phenacetin + D-glucuronate | cytoplasm | - | 537006.5.345_56.peg or 537006.5.478_56.peg | -
Phenacetin Glucuronide beta-glucuronidase  extracellular, periplasmatic | H2O + Phenacetin Glucuronide => N-Hydroxylated Phenacetin + D-glucuronate | periplasm | - | - | -
Probenecid Acyl Beta-D-Glucuronide beta-glucuronidase | H2O + Probenecid Acyl Beta-D-Glucuronide => D-glucuronate + H+ + Probenecid | cytoplasm | - | 537006.5.345_56.peg or 537006.5.478_56.peg | -
Probenecid Acyl Beta-D-Glucuronide beta-glucuronidase  extracellular, periplasmatic | H2O + Probenecid Acyl Beta-D-Glucuronide => D-glucuronate + H+ + Probenecid | periplasm | - | - | -
Prontosil Glucuronide beta-glucuronidase | H2O + Prontosil Glucuronide => D-glucuronate + Prontosil | cytoplasm | - | 537006.5.345_56.peg or 537006.5.478_56.peg | -
Prontosil Glucuronide beta-glucuronidase  extracellular, periplasmatic | H2O + Prontosil Glucuronide => D-glucuronate + Prontosil | periplasm | - | - | -
Propranolol Glucuronide beta-glucuronidase | H2O + Propranolol Glucuronide => D-glucuronate + Propranolol | cytoplasm | - | 537006.5.345_56.peg or 537006.5.478_56.peg | -
Propranolol Glucuronide beta-glucuronidase  extracellular, periplasmatic | H2O + Propranolol Glucuronide => D-glucuronate + Propranolol | periplasm | - | - | -
Paroxetine Mii Glucuronide beta-glucuronidase | H2O + Paroxetine Mii Glucuronide => D-glucuronate + H+ + Paroxetine Mii | cytoplasm | - | 537006.5.345_56.peg or 537006.5.478_56.peg | -
Paroxetine Mii Glucuronide beta-glucuronidase  extracellular, periplasmatic | H2O + Paroxetine Mii Glucuronide => D-glucuronate + H+ + Paroxetine Mii | periplasm | - | - | -
Paroxetine Mi Glucuronide beta-glucuronidase | H2O + Paroxetine Mi Glucuronide => D-glucuronate + H+ + Paroxetine Mi | cytoplasm | - | 537006.5.345_56.peg or 537006.5.478_56.peg | -
Paroxetine Mi Glucuronide beta-glucuronidase  extracellular, periplasmatic | H2O + Paroxetine Mi Glucuronide => D-glucuronate + H+ + Paroxetine Mi | periplasm | - | - | -
pitavastatin-glucuronide beta-glucuronidase | 2 H2O + pitavastatin-glucuronide => 2 D-glucuronate + 2 H+ + pitavastatin | cytoplasm | - | 537006.5.345_56.peg or 537006.5.478_56.peg | -
pitavastatin-glucuronide beta-glucuronidase  extracellular, periplasmatic | 2 H2O + pitavastatin-glucuronide => 2 D-glucuronate + 2 H+ + pitavastatin | periplasm | - | - | -
pravastatin glucuronide beta-glucuronidase | H2O + pravastatin glucuronide => D-glucuronate + pravastatin | cytoplasm | - | 537006.5.345_56.peg or 537006.5.478_56.peg | -
pravastatin glucuronide beta-glucuronidase  extracellular, periplasmatic | H2O + pravastatin glucuronide => D-glucuronate + pravastatin | periplasm | - | - | -
Pyrimidine-Nucleoside Phosphorylase (Brivudine) | 2 Brivudine + O2 + 2 phosphate => 2 (E)-5-(2-Bromovinyl)Uracil + 2 alpha-D-Ribose 1-phosphate | cytoplasm | - | 537006.5.3468_17.peg | -
Pyrimidine-Nucleoside Phosphorylase (Sorivudine) | phosphate + Sorivudine => (E)-5-(2-Bromovinyl)Uracil + alpha-D-Ribose 1-phosphate | cytoplasm | - | 537006.5.3468_17.peg | -
Lactam N-Glucuronide Of R406 beta-glucuronidase | H2O + Lactam N-Glucuronide Of R406 => D-glucuronate + H+ + R406 | cytoplasm | - | 537006.5.345_56.peg or 537006.5.478_56.peg | -
Lactam N-Glucuronide Of R406 beta-glucuronidase  extracellular, periplasmatic | H2O + Lactam N-Glucuronide Of R406 => D-glucuronate + H+ + R406 | periplasm | - | - | -
Glucuronide R529 beta-glucuronidase | H2O + Glucuronide R529 => D-glucuronate + H+ + R529 | cytoplasm | - | 537006.5.345_56.peg or 537006.5.478_56.peg | -
Glucuronide R529 beta-glucuronidase  extracellular, periplasmatic | H2O + Glucuronide R529 => D-glucuronate + H+ + R529 | periplasm | - | - | -
Regorafenib-glucuronide beta-glucuronidase | H2O + regorafenib-N-β-glucuronide => D-glucuronate + H+ + Regorafenib | cytoplasm | - | 537006.5.345_56.peg or 537006.5.478_56.peg | -
Regorafenib-glucuronide beta-glucuronidase  extracellular, periplasmatic | H2O + regorafenib-N-β-glucuronide => D-glucuronate + H+ + Regorafenib | periplasm | - | - | -
Repaglinide Acyl-Beta-D-Glucuronide beta-glucuronidase | H2O + Repaglinide Acyl-Beta-D-Glucuronide => D-glucuronate + H+ + Repaglinide | cytoplasm | - | 537006.5.345_56.peg or 537006.5.478_56.peg | -
Repaglinide Acyl-Beta-D-Glucuronide beta-glucuronidase  extracellular, periplasmatic | H2O + Repaglinide Acyl-Beta-D-Glucuronide => D-glucuronate + H+ + Repaglinide | periplasm | - | - | -
SKF 104557 Carbamyl Glucuronide beta-glucuronidase | H2O + SKF 104557 Carbamyl Glucuronide => CO2 + D-glucuronate + H+ + SKF 104557 (N-Despropyl Ropinirole) | cytoplasm | - | 537006.5.345_56.peg or 537006.5.478_56.peg | -
SKF 104557 Carbamyl Glucuronide beta-glucuronidase  extracellular, periplasmatic | H2O + SKF 104557 Carbamyl Glucuronide => CO2 + D-glucuronate + H+ + SKF 104557 (N-Despropyl Ropinirole) | periplasm | - | - | -
SKF 96990 Glucuronide beta-glucuronidase | H2O + SKF 96990 Glucuronide => D-glucuronate + SKF 96990 | cytoplasm | - | 537006.5.345_56.peg or 537006.5.478_56.peg | -
SKF 96990 Glucuronide beta-glucuronidase  extracellular, periplasmatic | H2O + SKF 96990 Glucuronide => D-glucuronate + SKF 96990 | periplasm | - | - | -
SKF 89124 Glucuronide beta-glucuronidase | H2O + SKF 89124 Glucuronide => D-glucuronate + Hydroxy Ropinirole | cytoplasm | - | 537006.5.345_56.peg or 537006.5.478_56.peg | -
SKF 89124 Glucuronide beta-glucuronidase  extracellular, periplasmatic | H2O + SKF 89124 Glucuronide => D-glucuronate + Hydroxy Ropinirole | periplasm | - | - | -
rosuvastatin-glucuronide beta-glucuronidase | 2 H2O + rosuvastatin-glucuronide => 2 D-glucuronate + 2 H+ + rosuvastatin | cytoplasm | - | 537006.5.345_56.peg or 537006.5.478_56.peg | -
rosuvastatin-glucuronide beta-glucuronidase  extracellular, periplasmatic | 2 H2O + rosuvastatin-glucuronide => 2 D-glucuronate + 2 H+ + rosuvastatin | periplasm | - | - | -
SCH 488128 beta-glucuronidase | H2O + SCH 488128 => Ezetimibe + D-glucuronate | cytoplasm | - | 537006.5.345_56.peg or 537006.5.478_56.peg | -
SCH 488128 beta-glucuronidase  extracellular, periplasmatic | H2O + SCH 488128 => Ezetimibe + D-glucuronate | periplasm | - | - | -
SCH 57871 Glucuronide beta-glucuronidase | H2O + SCH 57871 Glucuronide => D-glucuronate + SCH 57871 | cytoplasm | - | 537006.5.345_56.peg or 537006.5.478_56.peg | -
SCH 57871 Glucuronide beta-glucuronidase  extracellular, periplasmatic | H2O + SCH 57871 Glucuronide => D-glucuronate + SCH 57871 | periplasm | - | - | -
Nw 1689 Acyl Glucuronide beta-glucuronidase | H2O + Nw 1689 Acyl Glucuronide => D-glucuronate + H+ + Nw 1689 (N-Dealkylated Safinamide) | cytoplasm | - | 537006.5.345_56.peg or 537006.5.478_56.peg | -
Nw 1689 Acyl Glucuronide beta-glucuronidase  extracellular, periplasmatic | H2O + Nw 1689 Acyl Glucuronide => D-glucuronate + H+ + Nw 1689 (N-Dealkylated Safinamide) | periplasm | - | - | -
Sulfathiazole Glucuronide beta-glucuronidase | H2O + Sulfathiazole Glucuronide => D-glucuronate + Sulfathiazole | cytoplasm | - | 537006.5.345_56.peg or 537006.5.478_56.peg | -
Sulfathiazole Glucuronide beta-glucuronidase  extracellular, periplasmatic | H2O + Sulfathiazole Glucuronide => D-glucuronate + Sulfathiazole | periplasm | - | - | -
simvastatin-acyl-glucuronide beta-glucuronidase | H2O + simvastatin-acyl-glucuronide => D-glucuronate + H+ + simvastatin dihydroxy acid form | cytoplasm | - | 537006.5.345_56.peg or 537006.5.478_56.peg | -
simvastatin-acyl-glucuronide beta-glucuronidase  extracellular, periplasmatic | H2O + simvastatin-acyl-glucuronide => D-glucuronate + H+ + simvastatin dihydroxy acid form | periplasm | - | - | -
2-Sulfamoylacetylphenol Glucuronide beta-glucuronidase | H2O + 2-Sulfamoylacetylphenol Glucuronide => D-glucuronate + H+ + 2-Sulfamoylacetylphenol | cytoplasm | - | 537006.5.345_56.peg or 537006.5.478_56.peg | -
2-Sulfamoylacetylphenol Glucuronide beta-glucuronidase  extracellular, periplasmatic | H2O + 2-Sulfamoylacetylphenol Glucuronide => D-glucuronate + H+ + 2-Sulfamoylacetylphenol | periplasm | - | - | -
SN38 glucuronide beta-glucuronidase | H2O + SN38 glucuronide => D-glucuronate + H+ + SN-38 | cytoplasm | - | 537006.5.345_56.peg or 537006.5.478_56.peg | -
SN38 glucuronide beta-glucuronidase  extracellular, periplasmatic | H2O + SN38 glucuronide => D-glucuronate + H+ + SN-38 | periplasm | - | - | -
Sulfinpyrazone Glucuronide beta-glucuronidase | H2O + Sulfinpyrazone Glucuronide => D-glucuronate + Sulfinpyrazone | cytoplasm | - | 537006.5.345_56.peg or 537006.5.478_56.peg | -
Sulfinpyrazone Glucuronide beta-glucuronidase  extracellular, periplasmatic | H2O + Sulfinpyrazone Glucuronide => D-glucuronate + Sulfinpyrazone | periplasm | - | - | -
Sulfinpyrazone Sulfone Glucuronide beta-glucuronidase | H2O + Sulfinpyrazone Sulfone Glucuronide => D-glucuronate + Sulfinpyrazone Sulfone | cytoplasm | - | 537006.5.345_56.peg or 537006.5.478_56.peg | -
Sulfinpyrazone Sulfone Glucuronide beta-glucuronidase  extracellular, periplasmatic | H2O + Sulfinpyrazone Sulfone Glucuronide => D-glucuronate + Sulfinpyrazone Sulfone | periplasm | - | - | -
Sitagliptin M3 (Ether Glucuronide Conjugate Of A Hydroxylated Derivative) beta-glucuronidase | H2O + Sitagliptin M3 (Ether Glucuronide Conjugate Of A Hydroxylated Derivative) => D-glucuronate + Sitagliptin | cytoplasm | - | 537006.5.345_56.peg or 537006.5.478_56.peg | -
Sitagliptin M3 (Ether Glucuronide Conjugate Of A Hydroxylated Derivative) beta-glucuronidase  extracellular, periplasmatic | H2O + Sitagliptin M3 (Ether Glucuronide Conjugate Of A Hydroxylated Derivative) => D-glucuronate + Sitagliptin | periplasm | - | - | -
Sitagliptin M4 (N-Carbomyl Glucuronide Conjugate) beta-glucuronidase | H2O + H+ + Sitagliptin M4 (N-Carbomyl Glucuronide Conjugate) => CO2 + D-glucuronate + Sitagliptin | cytoplasm | - | 537006.5.345_56.peg or 537006.5.478_56.peg | -
Sitagliptin M4 (N-Carbomyl Glucuronide Conjugate) beta-glucuronidase  extracellular, periplasmatic | H2O + H+ + Sitagliptin M4 (N-Carbomyl Glucuronide Conjugate) => CO2 + D-glucuronate + Sitagliptin | periplasm | - | - | -
S-4-Hydroxywarfarin Glucuronate beta-glucuronidase | S-4-Hydroxywarfarin Glucuronate + H2O => S-4-Hydroxywarfarin + D-glucuronate + 2 H+ | cytoplasm | - | 537006.5.345_56.peg or 537006.5.478_56.peg | -
S-4-Hydroxywarfarin Glucuronate beta-glucuronidase  extracellular, periplasmatic | S-4-Hydroxywarfarin Glucuronate + H2O => S-4-Hydroxywarfarin + D-glucuronate + 2 H+ | periplasm | - | - | -
S-6-Hydroxywarfarin Glucuronate beta-glucuronidase | S-6-Hydroxywarfarin Glucuronate + H2O => S-6-Hydroxywarfarin + D-glucuronate + 2 H+ | cytoplasm | - | 537006.5.345_56.peg or 537006.5.478_56.peg | -
S-6-Hydroxywarfarin Glucuronate beta-glucuronidase  extracellular, periplasmatic | S-6-Hydroxywarfarin Glucuronate + H2O => S-6-Hydroxywarfarin + D-glucuronate + 2 H+ | periplasm | - | - | -
N-(2-Methyl-3-Chlorophenyl)-Anthranilic Acid beta-glucuronidase | H2O + N-(2-Methyl-3-Chlorophenyl)-Anthranilic Acid => D-glucuronate + H+ + Tolfenamic Acid | cytoplasm | - | 537006.5.345_56.peg or 537006.5.478_56.peg | -
N-(2-Methyl-3-Chlorophenyl)-Anthranilic Acid beta-glucuronidase  extracellular, periplasmatic | H2O + N-(2-Methyl-3-Chlorophenyl)-Anthranilic Acid => D-glucuronate + H+ + Tolfenamic Acid | periplasm | - | - | -
Troglitazone Glucuronide beta-glucuronidase | H2O + Troglitazone Glucuronide => D-glucuronate + Troglitazone | cytoplasm | - | 537006.5.345_56.peg or 537006.5.478_56.peg | -
Troglitazone Glucuronide beta-glucuronidase  extracellular, periplasmatic | H2O + Troglitazone Glucuronide => D-glucuronate + Troglitazone | periplasm | - | - | -
N-(2-Hydroxymethyl-3-Chlorophenyl)-Anthranilic Acid beta-glucuronidase | H2O + N-(2-Hydroxymethyl-3-Chlorophenyl)-Anthranilic Acid => D-glucuronate + H+ + Tolfenamic Acid 2 | cytoplasm | - | 537006.5.345_56.peg or 537006.5.478_56.peg | -
N-(2-Hydroxymethyl-3-Chlorophenyl)-Anthranilic Acid beta-glucuronidase  extracellular, periplasmatic | H2O + N-(2-Hydroxymethyl-3-Chlorophenyl)-Anthranilic Acid => D-glucuronate + H+ + Tolfenamic Acid 2 | periplasm | - | - | -
N-(2-Hydroxymethyl-3-Chloro-4-Hydroxyphenyl)-Anthranilic Acid beta-glucuronidase | H2O + N-(2-Hydroxymethyl-3-Chloro-4-Hydroxyphenyl)-Anthranilic Acid => D-glucuronate + H+ + Tolfenamic Acid 2A | cytoplasm | - | 537006.5.345_56.peg or 537006.5.478_56.peg | -
N-(2-Hydroxymethyl-3-Chloro-4-Hydroxyphenyl)-Anthranilic Acid beta-glucuronidase  extracellular, periplasmatic | H2O + N-(2-Hydroxymethyl-3-Chloro-4-Hydroxyphenyl)-Anthranilic Acid => D-glucuronate + H+ + Tolfenamic Acid 2A | periplasm | - | - | -
N-(2-Formyl-3-Chlorophenyl) Anthranilic Acid beta-glucuronidase | H2O + N-(2-Formyl-3-Chlorophenyl) Anthranilic Acid => D-glucuronate + H+ + Tolfenamic Acid 3 | cytoplasm | - | 537006.5.345_56.peg or 537006.5.478_56.peg | -
N-(2-Formyl-3-Chlorophenyl) Anthranilic Acid beta-glucuronidase  extracellular, periplasmatic | H2O + N-(2-Formyl-3-Chlorophenyl) Anthranilic Acid => D-glucuronate + H+ + Tolfenamic Acid 3 | periplasm | - | - | -
Tolfenamic Acid M4A beta-glucuronidase | H2O + Tolfenamic Acid M4A => D-glucuronate + H+ + Tolfenamic Acid 1A | cytoplasm | - | 537006.5.345_56.peg or 537006.5.478_56.peg | -
Tolfenamic Acid M4A beta-glucuronidase  extracellular, periplasmatic | H2O + Tolfenamic Acid M4A => D-glucuronate + H+ + Tolfenamic Acid 1A | periplasm | - | - | -
N-(2-Methyl-3- Chloro-4-Hydroxyphenyl)-Anthranilic Acid beta-glucuronidase | H2O + N-(2-Methyl-3- Chloro-4-Hydroxyphenyl)-Anthranilic Acid => D-glucuronate + H+ + Tolfenamic Acid 1A | cytoplasm | - | 537006.5.345_56.peg or 537006.5.478_56.peg | -
N-(2-Methyl-3- Chloro-4-Hydroxyphenyl)-Anthranilic Acid beta-glucuronidase  extracellular, periplasmatic | H2O + N-(2-Methyl-3- Chloro-4-Hydroxyphenyl)-Anthranilic Acid => D-glucuronate + H+ + Tolfenamic Acid 1A | periplasm | - | - | -
Tolfenamic Acid M5A beta-glucuronidase | H2O + Tolfenamic Acid M5A => D-glucuronate + Tolfenamic Acid 1B | cytoplasm | - | 537006.5.345_56.peg or 537006.5.478_56.peg | -
Tolfenamic Acid M5A beta-glucuronidase  extracellular, periplasmatic | H2O + Tolfenamic Acid M5A => D-glucuronate + Tolfenamic Acid 1B | periplasm | - | - | -
Tolfenamic Acid M5B beta-glucuronidase | H2O + Tolfenamic Acid M5B => D-glucuronate + N-(2-Methyl-3-Chloro-5-Hydroxyphenyl)-Anthranilic Acid | cytoplasm | - | 537006.5.345_56.peg or 537006.5.478_56.peg | -
N-(2-Methyl-3-Chloro-5-Hydroxyphenyl)-Anthranilic Acid beta-glucuronidase | H2O + N-(2-Methyl-3-Chloro-5-Hydroxyphenyl)-Anthranilic Acid => D-glucuronate + H+ + Tolfenamic Acid 1B | cytoplasm | - | 537006.5.345_56.peg or 537006.5.478_56.peg | -
Tolfenamic Acid M5B beta-glucuronidase  extracellular, periplasmatic | H2O + Tolfenamic Acid M5B => D-glucuronate + N-(2-Methyl-3-Chloro-5-Hydroxyphenyl)-Anthranilic Acid | periplasm | - | - | -
N-(2-Methyl-3-Chloro-5-Hydroxyphenyl)-Anthranilic Acid beta-glucuronidase  extracellular, periplasmatic | H2O + N-(2-Methyl-3-Chloro-5-Hydroxyphenyl)-Anthranilic Acid => D-glucuronate + H+ + Tolfenamic Acid 1B | periplasm | - | - | -
N-(2-Carboxy-3-Chlorophenyl)-Anthranilic Acid beta-glucuronidase | H2O + N-(2-Carboxy-3-Chlorophenyl)-Anthranilic Acid => D-glucuronate + H+ + Tolfenamic Acid 4 | cytoplasm | - | 537006.5.345_56.peg or 537006.5.478_56.peg | -
N-(2-Carboxy-3-Chlorophenyl)-Anthranilic Acid beta-glucuronidase  extracellular, periplasmatic | H2O + N-(2-Carboxy-3-Chlorophenyl)-Anthranilic Acid => D-glucuronate + H+ + Tolfenamic Acid 4 | periplasm | - | - | -
N-(2-Methyl-3-Chloro-4-Metoxyphenyl)-Anthranilic Acid beta-glucuronidase | H2O + N-(2-Methyl-3-Chloro-4-Metoxyphenyl)-Anthranilic Acid => D-glucuronate + H+ + Tolfenamic Acid 1X | cytoplasm | - | 537006.5.345_56.peg or 537006.5.478_56.peg | -
N-(2-Methyl-3-Chloro-4-Metoxyphenyl)-Anthranilic Acid beta-glucuronidase  extracellular, periplasmatic | H2O + N-(2-Methyl-3-Chloro-4-Metoxyphenyl)-Anthranilic Acid => D-glucuronate + H+ + Tolfenamic Acid 1X | periplasm | - | - | -
Telmisartan Glucuronide beta-glucuronidase | H2O + Telmisartan Glucuronide => D-glucuronate + H+ + Telmisartan | cytoplasm | - | 537006.5.345_56.peg or 537006.5.478_56.peg | -
Telmisartan Glucuronide beta-glucuronidase  extracellular, periplasmatic | H2O + Telmisartan Glucuronide => D-glucuronate + H+ + Telmisartan | periplasm | - | - | -
Tolcapone N-Acetyl Amino Glucuronide beta-glucuronidase | H2O + Tolcapone N-Acetyl Amino Glucuronide => D-glucuronate + Tolcapone N-Acetyl Amino Metabolite | cytoplasm | - | 537006.5.345_56.peg or 537006.5.478_56.peg | -
Tolcapone N-Acetyl Amino Glucuronide beta-glucuronidase  extracellular, periplasmatic | H2O + Tolcapone N-Acetyl Amino Glucuronide => D-glucuronate + Tolcapone N-Acetyl Amino Metabolite | periplasm | - | - | -
Tolcapone Amine Glucuronide beta-glucuronidase | H2O + Tolcapone Amine Glucuronide => D-glucuronate + Tolcapone Amine Derivative | cytoplasm | - | 537006.5.345_56.peg or 537006.5.478_56.peg | -
Tolcapone Amine Glucuronide beta-glucuronidase  extracellular, periplasmatic | H2O + Tolcapone Amine Glucuronide => D-glucuronate + Tolcapone Amine Derivative | periplasm | - | - | -
Tolcapone 3-Beta-D-Glucuronide beta-glucuronidase | H2O + Tolcapone 3-Beta-D-Glucuronide => D-glucuronate + Tolcapone | cytoplasm | - | 537006.5.345_56.peg or 537006.5.478_56.peg | -
Tolcapone 3-Beta-D-Glucuronide beta-glucuronidase  extracellular, periplasmatic | H2O + Tolcapone 3-Beta-D-Glucuronide => D-glucuronate + Tolcapone | periplasm | - | - | -
Tempol 1-O-Glucuronide And 4-O-Glucoside beta-glucuronidase | H2O + Tempol 1-O-Glucuronide And 4-O-Glucoside => D-glucuronate + H+ + Tempol 4-O-Glucoside | cytoplasm | - | 537006.5.345_56.peg or 537006.5.478_56.peg | -
Tempol 1-O-Glucuronide And 4-O-Glucoside beta-glucuronidase  extracellular, periplasmatic | H2O + Tempol 1-O-Glucuronide And 4-O-Glucoside => D-glucuronate + H+ + Tempol 4-O-Glucoside | periplasm | - | - | -
Tempol 4-O-Glucuronide beta-glucuronidase | H2O + Tempol 4-O-Glucuronide => D-glucuronate + H+ + Tempol Hydroxylamine | cytoplasm | - | 537006.5.345_56.peg or 537006.5.478_56.peg | -
Tempol 4-O-Glucuronide beta-glucuronidase  extracellular, periplasmatic | H2O + Tempol 4-O-Glucuronide => D-glucuronate + H+ + Tempol Hydroxylamine | periplasm | - | - | -
thiomethyl-sulphoxide-acetaminophen-glucuronide beta-glucuronidase | H2O + thiomethyl-sulphoxide-acetaminophen-glucuronide => D-glucuronate + thiomethyl-sulphoxide-conjugate-acetaminophen | cytoplasm | - | 537006.5.345_56.peg or 537006.5.478_56.peg | -
thiomethyl-sulphoxide-acetaminophen-glucuronide beta-glucuronidase  extracellular, periplasmatic | H2O + thiomethyl-sulphoxide-acetaminophen-glucuronide => D-glucuronate + thiomethyl-sulphoxide-conjugate-acetaminophen | periplasm | - | - | -
Eltrombopag M3 (Glucuronide Conjugate) beta-glucuronidase | 2 S-Adenosyl-L-homocysteine + Eltrombopag M3 (Glucuronide Conjugate) + 4 H+ + 2 NADH => 2 S-Adenosyl-L-methionine + D-glucuronate + 2 NAD+ + Sb-611855 (Intermediate Of M3) | cytoplasm | - | 537006.5.345_56.peg or 537006.5.478_56.peg | -
glucuronide-conjugate of 3-methoxy-acetaminophen beta-glucuronidase | S-Adenosyl-L-methionine + glucuronide-conjugate of 3-methoxy-acetaminophen + H2O => 3-methoxy-acetaminophen + S-Adenosyl-L-homocysteine + D-glucuronate + H+ | cytoplasm | - | 537006.5.345_56.peg or 537006.5.478_56.peg | -
Eltrombopag M3 (Glucuronide Conjugate) beta-glucuronidase  extracellular, periplasmatic | 2 S-Adenosyl-L-homocysteine [cytoplasm] + Eltrombopag M3 (Glucuronide Conjugate) [periplasm] + 4 H+ [cytoplasm] + 2 NADH [cytoplasm] => 2 S-Adenosyl-L-methionine [cytoplasm] + D-glucuronate [periplasm] + 2 NAD+ [cytoplasm] + Sb-611855 (Intermediate Of M3) [periplasm] | several | - | - | -
glucuronide-conjugate of 3-methoxy-acetaminophen beta-glucuronidase  extracellular, periplasmatic | S-Adenosyl-L-methionine [cytoplasm] + glucuronide-conjugate of 3-methoxy-acetaminophen [periplasm] + H2O [periplasm] => 3-methoxy-acetaminophen [periplasm] + S-Adenosyl-L-homocysteine [cytoplasm] + D-glucuronate [periplasm] + H+ [periplasm] | several | - | - | -

Subsystem: Drug metabolism